Pyruvate metabolism in Staphylococcus xylosus DMB3-Bh1
Subsystem of AGORA 1.03 Staphylococcus xylosus DMB3-Bh1, a genome-scale metabolic model of Staphylococcus xylosus DMB3-Bh1. It holds 19 reactions and 30 genes.

reaction | equation | compartment | EC | gene rule | PMID
AACGLYDH: aldehyde dehydrogenase (aminoacetaldehyde, nad[c]) | Aminoacetaldehyde + Water + Nicotinamide adenine dinucleotide <-> Glycine + 2 proton + Nicotinamide adenine dinucleotide - reduced | cytosol | - | g.245259.CDS.943 or g.245259.CDS.908 or g.245259.CDS.362 or g.245259.CDS.2225 or g.245259.CDS.500 | -
AKGS: 2-Oxogluterate synthase | carbon dioxide + Nicotinamide adenine dinucleotide - reduced + Succinyl-CoA -> 2-Oxoglutarate + Coenzyme A + Nicotinamide adenine dinucleotide | cytosol | - | g.245259.CDS.1901 or g.245259.CDS.1384 | -
ALCD19: alcohol dehydrogenase (glycerol) | D-Glyceraldehyde + proton + Nicotinamide adenine dinucleotide - reduced <-> Glycerol + Nicotinamide adenine dinucleotide | cytosol | 1.1.1.21, 1.1.1.72 | g.245259.CDS.2096 or g.245259.CDS.770 | -
DHAPT: Dihydroxyacetone phosphotransferase | glycerone + Phosphoenolpyruvate -> Dihydroxyacetone phosphate + pyruvate | cytosol | 2.7.1.121 | g.245259.CDS.2026 or g.245259.CDS.2026 or g.245259.CDS.2297 or g.245259.CDS.2145 | -
L_LACDr: L-Lactate dehydrogenase, reversible | 2 Ferricytochrome c + (S)-lactate <-> 2 Ferrocytochrome C + 2 proton + pyruvate | cytosol | - | g.245259.CDS.237 or g.245259.CDS.1873 | -
PFL: pyruvate formate lyase | Coenzyme A + pyruvate -> Acetyl-CoA + Formate | cytosol | 2.3.1.54 | g.245259.CDS.304 or g.245259.CDS.425 | -
ACCOACL: Acetyl-CoA:carbon-dioxide ligase (ADP-forming) | Acetyl-CoA + Carboxybiotin-carboxyl-carrier protein -> Holocarboxylase (biotin covalent bound to Lys residue of apoC) + Malonyl-CoA | cytosol | - | g.245259.CDS.1565 and g.245259.CDS.1097 | -
PTAr: phosphotransacetylase | Acetyl-CoA + hydrogenphosphate <-> Acetyl phosphate + Coenzyme A | cytosol | 2.3.1.8 | g.245259.CDS.2399 or g.245259.CDS.1684 | -
ACKr: acetate kinase | acetate + ATP <-> Acetyl phosphate + ADP | cytosol | 2.7.2.1, 2.7.2.15 | g.245259.CDS.1137 | -
ACYP_2: acylphosphatase (2) | Acetyl phosphate + Water -> acetate + proton + hydrogenphosphate | cytosol | 3.6.1.7 | g.245259.CDS.1613 | -
PPIACPT: Pyrophosphate:acetate phosphotransferase | acetate + Diphosphate -> Acetyl phosphate + hydrogenphosphate | cytosol | - | g.245259.CDS.2451 | -
POX: pyruvate oxidase | Water + pyruvate + Ubiquinone-8 -> acetate + carbon dioxide + Ubiquinol-8 | cytosol | - | g.245259.CDS.136 or g.245259.CDS.136 | -
PYRDC: pyruvate decarboxylase | proton + pyruvate -> acetaldehyde + carbon dioxide | cytosol | 4.1.1.1 | g.245259.CDS.75 or g.245259.CDS.75 | -
GLYOX: Hydroxyacylglutathione Hydrolase | Water + (R)-S-lactoylglutathionate(1-) -> Reduced glutathione + proton + (R)-lactate | cytosol | 3.1.2.6 | g.245259.CDS.1259 | -
LCADi: Lactaldehyde Dehydrogenase | Water + (S)-lactaldehyde + Nicotinamide adenine dinucleotide -> 2 proton + (S)-lactate + Nicotinamide adenine dinucleotide - reduced | cytosol | 1.2.1.22 | g.245259.CDS.663 or g.245259.CDS.601 | -
LACLi: S lactate acetaldehyde lyase formate forming, irreversible | (S)-lactate -> acetaldehyde + Formate | cytosol | - | g.245259.CDS.170 | -
L_LACD2: L-Lactate dehydrogenase (ubiquinone) | (S)-lactate + Ubiquinone-8 -> pyruvate + Ubiquinol-8 | cytosol | 1.1.2.3 | g.245259.CDS.1873 or g.245259.CDS.237 | -
L_LACD3: L-Lactate dehydrogenase (menaquinone) | (S)-lactate + Menaquinone 8 -> Menaquinol 8 + pyruvate | cytosol | 1.1.2.3 | g.245259.CDS.237 or g.245259.CDS.1873 | -
ME2: Malic Enzyme (NADP) | (S)-malate(2-) + Nicotinamide adenine dinucleotide phosphate -> carbon dioxide + Nicotinamide adenine dinucleotide phosphate - reduced + pyruvate | cytosol | 1.1.1.40 | g.245259.CDS.1870 | -